aerobic respiration II (cytochrome c) (yeast) in an organism or community that the file does not name
Subsystem of BPE_RA11 (Devlin-Moyer/macaw), a genome-scale metabolic model of an organism or community that the file does not name. It holds 3 reactions and 6 genes.

reaction | equation | compartment | EC | gene rule | PMID
CYTOCHROME-C-OXIDASE-RXN: cytochrome c oxidase | 4 A-REDUCED-TORY-PROTEIN + oxygen + 4 H+ -> 4 Cytochromes-C-Oxidized + 2 H2O | system | 1.9.3.1 | BP3740 or BP3743 or BP3744 | -
SUCCINATE-DEHYDROGENASE-UBIQUINONE-RXN: succinate dehydrogenase;succinate:quinone oxidoreductase;succinate-ubiquinone reductase;succinate dehydrogenase (ubiquinone) | succinate + UQ -> fumarate + UQH2 | system | 1.3.5.1 | BP2360 or BP2361 | -
RXN0-5330: NADH:ubiquinone oxidoreductase;NADH:ubiquinone oxidoreductase (internal);NADH:ubiquinone oxidoreductase 1 (external);NADH:ubiquinone oxidoreductase 2 (external) | NADH + H+ + UQ -> NAD+ + UQH2 | system | 1.6.5.9 | BP3491 | -

Genes: BP3740, BP3743, BP3744, BP2360, BP2361, BP3491